One subsystem of Path2Models BMID000000142382, a genome-scale metabolic model of Chlamydia trachomatis K/SotonK1: 8 reactions and 5 genes.
The model assigns no subsystems; reactions are grouped by the KEGG pathway of their KEGG reaction, so a group may be only a fragment of its pathway. Arrows are two-way because the pipeline did not curate directions.

1. citrate hydro-lyase (cis-aconitate-forming), EC 4.2.1.3, 4.2.1.4
   H2O + cis-aconitate(3-) ⇌ citrate  (intracellular)

2. acetyl-CoA:oxaloacetate C-acetyltransferase (thioester-hydrolysing), EC 2.3.3.1, 2.3.3.3, 4.1.3.7
   H2O + acetyl-CoA(4-) + oxaloacetate ⇌ H(+) + CoA + citrate  (intracellular)

3. 10-Formyltetrahydrofolate amidohydrolase, EC 3.5.1.10
   H2O + 10-formyltetrahydrofolate(2-) ⇌ H(+) + formate + (6S)-5,6,7,8-tetrahydrofolate  (intracellular)

4. 5,10-Methylenetetrahydrofolate:glycine hydroxymethyltransferase, EC 2.1.2.1
   (6R)-5,10-methylenetetrahydrofolate + H2O + glycine ⇌ L-serine + (6S)-5,6,7,8-tetrahydrofolate  (intracellular)
   Genes: SOTONK1_00455 or MetaCyc_GJU4_458_MONOMER

5. L-Serine:glyoxylate aminotransferase, EC 2.6.1.45
   L-serine + glyoxylate ⇌ glycine + 3-hydroxypyruvate  (intracellular)
   Genes: SOTONK1_00455

6. glycine synthase, EC 1.4.4.2, 1.8.1.4, 2.1.2.10
   glycine + (6S)-5,6,7,8-tetrahydrofolate + NAD(+) ⇌ NADH(2-) + CO(2) + NH4(+) + (6R)-5,10-methylenetetrahydrofolate  (intracellular)
   Genes: SOTONK1_00291 or MetaCyc_GJU4_588_MONOMER

7. (S)-malate:NAD+ oxidoreductase, EC 1.1.1.299, 1.1.1.37, 1.1.1.38
   H(+) + NADH(2-) + oxaloacetate ⇌ NAD(+) + (S)-malate  (intracellular)
   Genes: SOTONK1_00394

8. hydrogen-peroxide:hydrogen-peroxide oxidoreductase, EC 1.11.1.21, 1.11.1.6
   2 H2O + dioxygen ⇌ 2 hydrogen peroxide  (intracellular)

Genes: SOTONK1_00394, SOTONK1_00455, MetaCyc_GJU4_458_MONOMER, SOTONK1_00291, MetaCyc_GJU4_588_MONOMER

Subsystem: Glyoxylate and dicarboxylate metabolism